Path2Models BMID000000142601: Phosphonate and phosphinate metabolism
Organism: Burkholderia pseudomallei BPC006
7 reactions and 13 genes.
The model assigns no subsystems; reactions are grouped by the KEGG pathway of their KEGG reaction, so a group may be only a fragment of its pathway. Arrows are two-way because the pipeline did not curate directions.

- H(+) + phosphoenolpyruvate ⇌ 3-phosphonatopyruvate in the intracellular. phosphoenolpyruvate 2,3-phosphonomutase (EC 5.4.2.9), encoded by BPC006_II0735 or BPC006_II0866.
- H2O + hydrogen phosphonatoacetate(2-) ⇌ H(+) + acetate + phosphate in the intracellular. Phosphonoacetate phosphonohydrolase (EC 3.11.1.2), encoded by BPC006_I0281.
- H(+) + CoA + N-acetyl demethylphosphinothricin ⇌ acetyl-CoA(4-) + demethyl-phosphinothricin in the intracellular. acetyl-CoA:demethylphosphinothricin N-acetyltransferase (EC 2.3.1.-), encoded by BPC006_I2361 or BPC006_II1290.
- (2-aminoethyl)phosphonic acid zwitterion + pyruvate ⇌ L-alanine zwitterion + phosphonoacetaldehyde in the intracellular. (2-Aminoethyl)phosphonate:pyruvate aminotransferase (EC 2.6.1.37), encoded by BPC006_II0462 or BPC006_II0733.
- H(+) + methylphosphonate + ATP ⇌ alpha-D-ribose 1-methylphosphonate 5-triphosphate + adenine in the intracellular. RXN0-6732.c (EC 2.7.8.37), encoded by BPC006_I3391 or BPC006_I3394 or BPC006_I3395 or BPC006_I3396.
- 2 H(+) + diphosphate(3-) + alpha-D-ribose 1-methylphosphonate 5-phosphate ⇌ alpha-D-ribose 1-methylphosphonate 5-triphosphate + H2O in the intracellular. RXN0-6733.c (EC 3.6.1.63), encoded by BPC006_I3390.
- alpha-D-ribose 1-methylphosphonate 5-phosphate ⇌ kegg_C20440 + methane in the intracellular. alpha-D-Ribose 1-methylphosphonate 5-phosphate <=> alpha-D-Ribose-1,2-cyclic-phosphate-5-phosphate + Methane (EC 4.7.1.1), encoded by BPC006_I3393.

Genes: BPC006_II0735, BPC006_II0866, BPC006_I0281, BPC006_I2361, BPC006_II1290, BPC006_II0462, BPC006_II0733, BPC006_I3391, BPC006_I3394, BPC006_I3395, BPC006_I3396, BPC006_I3390, BPC006_I3393